matlab (sysbiolux/ISB705MetabolicNetworkModeling): Transport, extracellular (part 5 of 22)
Organism: Homo sapiens
2652 reactions and 291 genes.

428. Transport of Kynurenic Acid (KYNATEtr2)
   Kynurenic Acid [extracellular space] <=> Kynurenic Acid [cytosol]

429. Major Facilitator (Mfs) Tcdb:2.A.1.13.1 (r2119)
   Formate [extracellular space] + All-Trans-Retinoate [cytosol] <=> Formate [cytosol] + All-Trans-Retinoate [extracellular space]
   Genes: SLC16A1
   Evidence: PMID 12739169

430. Major Facilitator (Mfs) Tcdb:2.A.1.13.1 (r2117)
   Formate [extracellular space] + (S)-Lactate [cytosol] <=> Formate [cytosol] + (S)-Lactate [extracellular space]
   Genes: SLC16A1
   Evidence: PMID 12739169

431. Major Facilitator (Mfs) Tcdb:2.A.1.13.1 (r2118)
   Butyrate [cytosol] + Formate [extracellular space] <=> Formate [cytosol] + Butyrate [extracellular space]
   Genes: SLC16A1
   Evidence: PMID 12739169

432. Major Facilitator (Mfs) Tcdb:2.A.1.13.1 (r2098)
   Butyrate [cytosol] + Pyruvate [extracellular space] <=> Pyruvate [cytosol] + Butyrate [extracellular space]
   Genes: SLC16A1
   Evidence: PMID 12739169

433. Major Facilitator (Mfs) Tcdb:2.A.1.13.1 (r2122)
   Butyrate [cytosol] + Propionate [extracellular space] <=> Propionate [cytosol] + Butyrate [extracellular space]
   Genes: SLC16A1
   Evidence: PMID 12739169

434. Major Facilitator (Mfs) Tcdb:2.A.1.13.1 (r2127)
   Butyrate [cytosol] + (S)-Lactate [extracellular space] <=> (S)-Lactate [cytosol] + Butyrate [extracellular space]
   Genes: SLC16A1
   Evidence: PMID 12739169

435. Major Facilitator (Mfs) Tcdb:2.A.1.13.1 (r2130)
   All-Trans-Retinoate [cytosol] + Butyrate [extracellular space] <=> Butyrate [cytosol] + All-Trans-Retinoate [extracellular space]
   Genes: SLC16A1
   Evidence: PMID 12739169

436. Major Facilitator (Mfs) Tcdb:2.A.1.13.1 (r2131)
   (R)-3-Hydroxybutyrate [cytosol] + Butyrate [extracellular space] <=> (R)-3-Hydroxybutyrate [extracellular space] + Butyrate [cytosol]
   Genes: SLC16A1
   Evidence: PMID 12739169

437. Major Facilitator (Mfs) Tcdb:2.A.1.13.1 (r2120)
   (R)-3-Hydroxybutyrate [cytosol] + Formate [extracellular space] <=> (R)-3-Hydroxybutyrate [extracellular space] + Formate [cytosol]
   Genes: SLC16A1
   Evidence: PMID 12739169

438. Major Facilitator (Mfs) Tcdb:2.A.1.13.1 (r2124)
   (R)-3-Hydroxybutyrate [cytosol] + Propionate [extracellular space] <=> Propionate [cytosol] + (R)-3-Hydroxybutyrate [extracellular space]
   Genes: SLC16A1
   Evidence: PMID 12739169

439. Major Facilitator (Mfs) Tcdb:2.A.1.13.1 (r2129)
   (R)-3-Hydroxybutyrate [cytosol] + (S)-Lactate [extracellular space] <=> (R)-3-Hydroxybutyrate [extracellular space] + (S)-Lactate [cytosol]
   Genes: SLC16A1
   Evidence: PMID 12739169

440. Major Facilitator (Mfs) Tcdb:2.A.1.13.1 (r2132)
   (R)-3-Hydroxybutyrate [cytosol] + All-Trans-Retinoate [extracellular space] <=> (R)-3-Hydroxybutyrate [extracellular space] + All-Trans-Retinoate [cytosol]
   Genes: SLC16A1
   Evidence: PMID 12739169

441. Major Facilitator (Mfs) Tcdb:2.A.1.13.1 (r2123)
   All-Trans-Retinoate [cytosol] + Propionate [extracellular space] <=> Propionate [cytosol] + All-Trans-Retinoate [extracellular space]
   Genes: SLC16A1
   Evidence: PMID 12739169

442. Major Facilitator (Mfs) Tcdb:2.A.1.13.1 (r2096)
   Propionate [cytosol] + Pyruvate [extracellular space] <=> Pyruvate [cytosol] + Propionate [extracellular space]
   Genes: SLC16A1
   Evidence: PMID 12739169

443. Propionate Transport, Diffusion (PPAt)
   Propionate [extracellular space] => Propionate [cytosol]
   Evidence: PMID 8135845

444. Major Facilitator (Mfs) Tcdb:2.A.1.13.1 (r2121)
   (S)-Lactate [cytosol] + Propionate [extracellular space] <=> Propionate [cytosol] + (S)-Lactate [extracellular space]
   Genes: SLC16A1
   Evidence: PMID 12739169

445. Major Facilitator (Mfs) Tcdb:2.A.1.13.1 (r2128)
   All-Trans-Retinoate [cytosol] + (S)-Lactate [extracellular space] <=> All-Trans-Retinoate [extracellular space] + (S)-Lactate [cytosol]
   Genes: SLC16A1
   Evidence: PMID 12739169

446. Lactate Transport by Smct1 (L_LACt4r)
   Sodium [extracellular space] + (S)-Lactate [extracellular space] <=> Sodium [cytosol] + (S)-Lactate [cytosol]
   Genes: SLC5A8
   Evidence: PMID 8476015, 9425115

447. Transport of Prostaglandin J2, Lactate Antiport (C05957t)
   (S)-Lactate [extracellular space] + Prostaglandin J2 [cytosol] <=> (S)-Lactate [cytosol] + Prostaglandin J2 [extracellular space]
   Evidence: PMID 11997326

448. Transport of Prostaglandin J2, Diffusion (C05957td)
   Prostaglandin J2 [cytosol] <=> Prostaglandin J2 [extracellular space]
   Note: no evidence for such reaction,diffusion is assumed.

449. Transport of 6-Oxo-Prostaglandin F1Alpha, Lactate Antiport (CE0955te)
   (S)-Lactate [extracellular space] + 6-Oxo-Prostaglandin F1Alpha [cytosol] <=> (S)-Lactate [cytosol] + 6-Oxo-Prostaglandin F1Alpha [extracellular space]
   Evidence: PMID 11997326

450. Transport of 15-Deoxy-Pgd2, Antiport with Lactate (CE5304t)
   (S)-Lactate [extracellular space] + 15-Deoxy-Pgd2 [cytosol] <=> (S)-Lactate [cytosol] + 15-Deoxy-Pgd2 [extracellular space]
   Evidence: PMID 11997326

451. L-Lactate Reversible Transport via Proton Symport (L_LACt2r)
   H+ [extracellular space] + (S)-Lactate [extracellular space] <=> H+ [cytosol] + (S)-Lactate [cytosol]
   Genes: SLC16A7 or SLC16A8 or SLC16A1 or SLC16A3 or BSG
   Evidence: PMID 10493836, 10510291, 11101640, 11827462, 12739169, 7835905, 8476015, 9425115, 9508842, 9649795, 9786900, 9824713

452. HMR 9622 (HMR_9622)
   Urate [extracellular space] + (S)-Lactate [cytosol] => Urate [cytosol] + (S)-Lactate [extracellular space]
   Genes: SLC22A12

453. Urate Export from Cytosol (URATEt)
   Urate [cytosol] => Urate [extracellular space]

454. ATP-Binding Cassette (ABC) Tcdb:3.A.1.208.7 (r1536), EC 2.3.1.86
   H2O [cytosol] + ATP [cytosol] + Urate [cytosol] => H+ [cytosol] + ADP [cytosol] + Orthophosphate [cytosol] + Urate [extracellular space]
   Genes: ABCC4
   Evidence: PMID 16586096

455. Propionate Transport by Smct1 (PPASMCT1)
   Sodium [extracellular space] + Propionate [extracellular space] <=> Sodium [cytosol] + Propionate [cytosol]
   Genes: SLC5A8

456. Pyruvate Transport by Smct1 (PYRSMCT1)
   Sodium [extracellular space] + Pyruvate [extracellular space] <=> Pyruvate [cytosol] + Sodium [cytosol]
   Genes: SLC5A8

457. Transport of Pyruvate Reversible via Proton Symport (PYRt2r)
   H+ [extracellular space] + Pyruvate [extracellular space] <=> H+ [cytosol] + Pyruvate [cytosol]
   Genes: SLC16A3 or SLC16A7 or SLC16A1
   Evidence: PMID 10510291, 11101640, 12739169, 7835905, 8476015, 9425115, 9508842, 9649795, 9786900, 9824713

458. HMR_8670
   2 Chloride [extracellular space] + Formate [cytosol] => 2 Chloride [cytosol] + Formate [extracellular space]
   Genes: SLC26A6

459. Transport of L-Cysteate, Taurine Transport System (LCYSTt)
   2 Sodium [extracellular space] + Chloride [extracellular space] + L-Cysteic Acid [extracellular space] <=> L-Cysteic Acid [cytosol] + 2 Sodium [cytosol] + Chloride [cytosol]
   Evidence: PMID 4716833

460. 2-Methylbutyrylglycine Transport, Extracellular (CE4970te)
   3 Sodium [cytosol] + Chloride [cytosol] + 2-Methylbutyrylglycine [cytosol] <=> 3 Sodium [extracellular space] + Chloride [extracellular space] + 2-Methylbutyrylglycine [extracellular space]
   Genes: SLC6A5
   Evidence: PMID 16899062, 2345678, 15817498, 12719981
   Note: N-arachidonyl-glycine is one of a series of N-arachidonyl-amino acids that are derived from arachidonic acid. N-arachidonyl-glycine is produced in a wide range of tissues with greatest abundance in the spinal cord. Here we report that N-arachidonyl-glycine is a reversible and non-competitive inhibitor of glycine transport by GLYT2a, but has little effect on glycine transport by GLYT1b or gamma-amino butyric acid transport by GAT1. It has previously been reported that the activity of GLYT2a is down-regulated by protein kinase C and therefore we investigated whether the actions of N-arachidonyl-

461. Na+-Cl- Symport (NCCt)
   Sodium [extracellular space] + Chloride [extracellular space] => Sodium [cytosol] + Chloride [cytosol]
   Genes: SLC12A3
   Evidence: PMID 12739168, 8528245, 8670281, 8812482

462. 3-Methyl-Crotonyl-Glycine Transport, Extracellular (CE2026te)
   3 Sodium [cytosol] + Chloride [cytosol] + 3-Methylcrotonoylglycine [cytosol] <=> 3 Sodium [extracellular space] + Chloride [extracellular space] + 3-Methylcrotonoylglycine [extracellular space]
   Genes: SLC6A5
   Evidence: PMID 20649585, 12719981

463. Neurotransmitter:Sodium Symporter (Nss) Tcdb:2.A.22.3.3 (r1540)
   Sodium [extracellular space] + Chloride [extracellular space] + Taurine [extracellular space] => Sodium [cytosol] + Chloride [cytosol] + Taurine [cytosol]
   Genes: SLC6A6
   Evidence: PMID 12719981

464. Isovalerylglycine Transport, Extracellular (CE4968te)
   3 Sodium [cytosol] + Chloride [cytosol] + Isovalerylglycine [cytosol] <=> 3 Sodium [extracellular space] + Chloride [extracellular space] + Isovalerylglycine [extracellular space]
   Genes: SLC6A5
   Evidence: PMID 20649585, 12719981

465. Transport of L-Oh-Proline by the Apical Imino Amino Acid Transporters in Kidney And Intestine (4OHPROIMINOtc)
   2 Sodium [extracellular space] + Chloride [extracellular space] + Trans-4-Hydroxy-L-Proline [extracellular space] => 2 Sodium [cytosol] + Chloride [cytosol] + Trans-4-Hydroxy-L-Proline [cytosol]
   Genes: SLC6A20 and CLTRN
   Evidence: PMID 19657969, 15632147, 18195088, 18400692, 19184091, 16052352
   Note: IMINO transporter is suggested to be a candidate for iminoglycinuria (PMID: 16052352). Associted with collectrin in kidney.

466. Transport of Hydroxy-Proline (4HPROLTASCT1)
   Sodium [extracellular space] + L-Alanine [extracellular space] + Trans-4-Hydroxy-L-Proline [cytosol] => Sodium [cytosol] + L-Alanine [cytosol] + Trans-4-Hydroxy-L-Proline [extracellular space]
   Genes: SLC1A4
   Evidence: PMID 14502423, 17475673
   Note: ASCT1 helps in absorption of hydroxy-proline by aiding in its exit from the enterocytes into the blood stream. The ASCT1 transport system operates as an obligatory amino acid exchanger, Na+ depedant manner. Alaine is the preeferred susbstrate.

467. Transport of Trans-4-Hydroxy-L-Proline (4HPRO_LTte)
   Trans-4-Hydroxy-L-Proline [extracellular space] <=> Trans-4-Hydroxy-L-Proline [mitochondrion]

468. L-Alanine/Glutamine Reversible Antiport (ALAGLNexR)
   L-Alanine [extracellular space] + L-Glutamine [cytosol] <=> L-Alanine [cytosol] + L-Glutamine [extracellular space]
   Genes: SLC3A2 and SLC7A10
   Evidence: PMID 10734121, 10863037, 14770310

469. L-Alanine/Glycine Reversible Antiport (ALAGLYexR)
   L-Alanine [extracellular space] + Glycine [cytosol] <=> L-Alanine [cytosol] + Glycine [extracellular space]
   Genes: SLC7A10 and SLC3A2
   Evidence: PMID 10734121, 10863037, 14770310

470. Alanine Transport (Na, H Coupled) (ALAtN1)
   H+ [cytosol] + 2 Sodium [extracellular space] + L-Alanine [extracellular space] <=> H+ [extracellular space] + 2 Sodium [cytosol] + L-Alanine [cytosol]
   Genes: SLC38A5 or SLC38A3
   Evidence: PMID 10823827, 12845534
   Note: SAB based om PMID 10823827

471. L-Alanine/L-Asparagine Na-Dependent Exchange (Asn-L In) (ASNALANaEx)
   Sodium [extracellular space] + L-Alanine [cytosol] + L-Asparagine [extracellular space] => Sodium [cytosol] + L-Alanine [extracellular space] + L-Asparagine [cytosol]
   Genes: SLC1A5
   Evidence: PMID 14530974
   Note: SAB  see Kanai and Hediger 2004 (2003), PMID 14530974

472. L-Alanine/L-Asparagine Na-Dependent Exchange (Ala-L In) (ALAASNNaEx)
   Sodium [extracellular space] + L-Alanine [extracellular space] + L-Asparagine [cytosol] => Sodium [cytosol] + L-Alanine [cytosol] + L-Asparagine [extracellular space]
   Genes: SLC1A5
   Evidence: PMID 14530974
   Note: SAB  see Kanai and Hediger 2004 (2003), PMID 14530974

473. L-Alanine/L-Cysteine Na-Dependent Exchange (Cys-L In) (CYSALANaEx)
   Sodium [extracellular space] + L-Alanine [cytosol] + L-Cysteine [extracellular space] => Sodium [cytosol] + L-Alanine [extracellular space] + L-Cysteine [cytosol]
   Genes: SLC1A4 or SLC1A5
   Evidence: PMID 14530974
   Note: SAB  see Kanai and Hediger 2004 (2003), PMID 14530974

474. L-Alanine/L-Cysteine Na-Dependent Exchange (Ala-L In) (ALACYSNaEx)
   Sodium [extracellular space] + L-Alanine [extracellular space] + L-Cysteine [cytosol] => Sodium [cytosol] + L-Alanine [cytosol] + L-Cysteine [extracellular space]
   Genes: SLC1A4 or SLC1A5
   Evidence: PMID 14530974
   Note: SAB  see Kanai and Hediger 2004 (2003), PMID 14530974

475. L-Alanine/L-Glutamine Na-Dependent Exchange (Gln-L In) (GLNALANaEx)
   Sodium [extracellular space] + L-Alanine [cytosol] + L-Glutamine [extracellular space] => Sodium [cytosol] + L-Alanine [extracellular space] + L-Glutamine [cytosol]
   Genes: SLC1A5
   Evidence: PMID 14530974
   Note: SAB  see Kanai and Hediger 2004 (2003), PMID 14530974

476. L-Alanine/L-Glutamine Na-Dependent Exchange (Ala-L In) (ALAGLNNaEx)
   Sodium [extracellular space] + L-Alanine [extracellular space] + L-Glutamine [cytosol] => Sodium [cytosol] + L-Alanine [cytosol] + L-Glutamine [extracellular space]
   Genes: SLC1A5
   Evidence: PMID 14530974
   Note: SAB  see Kanai and Hediger 2004 (2003), PMID 14530974

477. L-Alanine/L-Serine Na-Dependent Exchange (Ser-L In) (SERALANaEx)
   Sodium [extracellular space] + L-Alanine [cytosol] + L-Serine [extracellular space] => Sodium [cytosol] + L-Alanine [extracellular space] + L-Serine [cytosol]
   Genes: SLC1A4 or SLC1A5
   Evidence: PMID 14530974
   Note: SAB  see Kanai and Hediger 2004 (2003), PMID 14530974

478. L-Alanine/L-Serine Na-Dependent Exchange (Ala-L In) (ALASERNaEx)
   Sodium [extracellular space] + L-Alanine [extracellular space] + L-Serine [cytosol] => Sodium [cytosol] + L-Alanine [cytosol] + L-Serine [extracellular space]
   Genes: SLC1A4 or SLC1A5
   Evidence: PMID 14530974
   Note: SAB  see Kanai and Hediger 2004 (2003), PMID 14530974

479. L-Alanine/L-Threonine Na-Dependent Exchange (Thr-L In) (THRALANaEx)
   Sodium [extracellular space] + L-Alanine [cytosol] + L-Threonine [extracellular space] => Sodium [cytosol] + L-Alanine [extracellular space] + L-Threonine [cytosol]
   Genes: SLC1A4 or SLC1A5
   Evidence: PMID 14530974
   Note: SAB  see Kanai and Hediger 2004 (2003), PMID 14530974

480. Alanine-Sodium Symporter (ALAt4)
   Sodium [extracellular space] + L-Alanine [extracellular space] => Sodium [cytosol] + L-Alanine [cytosol]
   Genes: SLC38A2 or SLC7A2 or SLC6A14 or SLC7A1 or SLC38A1 or SLC38A4 or SLC7A3 or (SLC6A19 and CLTRN) or (SLC6A19 and ACE2)
   Evidence: PMID 10747860, 10891391, 10930503, 11325958, 11342143, 11414754, 11591158, 11891586, 12049641, 1348489, 14770310, 7534987, 8954799
   Note: tv Mendz pg. 201 Reversibility is unclear.

481. Amino Acid-Polyamine-Organocation (Apc) Tcdb:2.A.3.8.1 (r1559)
   L-Alanine [extracellular space] + L-Serine [cytosol] <=> L-Alanine [cytosol] + L-Serine [extracellular space]
   Genes: SLC7A5
   Evidence: PMID 14770309, 14770310

482. Amino Acid-Polyamine-Organocation (Apc) Tcdb:2.A.3.8.1 (r1560)
   L-Alanine [extracellular space] + L-Methionine [cytosol] <=> L-Alanine [cytosol] + L-Methionine [extracellular space]
   Genes: SLC7A5
   Evidence: PMID 14770309, 14770310

483. Amino Acid-Polyamine-Organocation (Apc) Tcdb:2.A.3.8.1 (r1561)
   L-Alanine [extracellular space] + L-Tryptophan [cytosol] <=> L-Alanine [cytosol] + L-Tryptophan [extracellular space]
   Genes: SLC7A5
   Evidence: PMID 14770309, 14770310

484. Amino Acid-Polyamine-Organocation (Apc) Tcdb:2.A.3.8.1 (r1562)
   L-Alanine [extracellular space] + L-Phenylalanine [cytosol] <=> L-Alanine [cytosol] + L-Phenylalanine [extracellular space]
   Genes: SLC7A5
   Evidence: PMID 14770309, 14770310

485. Amino Acid-Polyamine-Organocation (Apc) Tcdb:2.A.3.8.1 (r1563)
   L-Alanine [extracellular space] + L-Tyrosine [cytosol] <=> L-Alanine [cytosol] + L-Tyrosine [extracellular space]
   Genes: SLC7A5
   Evidence: PMID 14770309, 14770310

486. Amino Acid-Polyamine-Organocation (Apc) Tcdb:2.A.3.8.1 (r1564)
   L-Alanine [extracellular space] + L-Cysteine [cytosol] <=> L-Alanine [cytosol] + L-Cysteine [extracellular space]
   Genes: SLC7A5
   Evidence: PMID 14770309, 14770310

487. Amino Acid-Polyamine-Organocation (Apc) Tcdb:2.A.3.8.1 (r1565)
   L-Alanine [extracellular space] + L-Leucine [cytosol] <=> L-Alanine [cytosol] + L-Leucine [extracellular space]
   Genes: SLC7A5
   Evidence: PMID 14770309, 14770310

488. Amino Acid-Polyamine-Organocation (Apc) Tcdb:2.A.3.8.1 (r1566)
   L-Alanine [extracellular space] + L-Proline [cytosol] <=> L-Alanine [cytosol] + L-Proline [extracellular space]
   Genes: SLC7A5
   Evidence: PMID 14770309, 14770310

489. Amino Acid-Polyamine-Organocation (Apc) Tcdb:2.A.3.8.1 (r1567)
   L-Alanine [extracellular space] + L-Asparagine [cytosol] <=> L-Alanine [cytosol] + L-Asparagine [extracellular space]
   Genes: SLC7A5
   Evidence: PMID 14770309, 14770310

490. Amino Acid-Polyamine-Organocation (Apc) Tcdb:2.A.3.8.1 (r1568)
   L-Alanine [extracellular space] + L-Valine [cytosol] <=> L-Alanine [cytosol] + L-Valine [extracellular space]
   Genes: SLC7A5
   Evidence: PMID 14770309, 14770310

491. Amino Acid-Polyamine-Organocation (Apc) Tcdb:2.A.3.8.1 (r1569)
   L-Alanine [extracellular space] + L-Threonine [cytosol] <=> L-Alanine [cytosol] + L-Threonine [extracellular space]
   Genes: SLC7A5
   Evidence: PMID 14770309, 14770310

492. Amino Acid-Polyamine-Organocation (Apc) Tcdb:2.A.3.8.1 (r1570)
   L-Alanine [extracellular space] + L-Homoserine [cytosol] <=> L-Alanine [cytosol] + L-Homoserine [extracellular space]
   Genes: SLC7A5
   Evidence: PMID 14770309, 14770310

493. Amino Acid-Polyamine-Organocation (Apc) Tcdb:2.A.3.8.1 (r1571)
   L-Alanine [extracellular space] + L-Isoleucine [cytosol] <=> L-Alanine [cytosol] + L-Isoleucine [extracellular space]
   Genes: SLC7A5
   Evidence: PMID 14770309, 14770310

494. Y+Lat2 Utilized Transport (r1672)
   Sodium [extracellular space] + L-Alanine [cytosol] + Glycine [extracellular space] => Sodium [cytosol] + L-Alanine [extracellular space] + Glycine [cytosol]
   Genes: SLC7A6
   Evidence: PMID 14770309, 14770310

495. L-Alanine/L-Threonine Na-Dependent Exchange (Ala-L In) (ALATHRNaEx)
   Sodium [extracellular space] + L-Alanine [extracellular space] + L-Threonine [cytosol] => Sodium [cytosol] + L-Alanine [cytosol] + L-Threonine [extracellular space]
   Genes: SLC1A4 or SLC1A5
   Evidence: PMID 14530974
   Note: SAB  see Kanai and Hediger 2004 (2003), PMID 14530974

496. Y+Lat2 Utilized Transport (r1733)
   Sodium [extracellular space] + L-Alanine [cytosol] + L-Methionine [extracellular space] => Sodium [cytosol] + L-Alanine [extracellular space] + L-Methionine [cytosol]
   Genes: SLC7A6
   Evidence: PMID 14770309, 14770310

497. Y+Lat2 Utilized Transport (r1687)
   Sodium [extracellular space] + L-Alanine [extracellular space] + Glycine [cytosol] => Sodium [cytosol] + L-Alanine [cytosol] + Glycine [extracellular space]
   Genes: SLC7A6
   Evidence: PMID 14770309, 14770310

498. Y+Lat2 Utilized Transport (r1748)
   Sodium [extracellular space] + L-Alanine [cytosol] + L-Tryptophan [extracellular space] => Sodium [cytosol] + L-Alanine [extracellular space] + L-Tryptophan [cytosol]
   Genes: SLC7A6
   Evidence: PMID 14770309, 14770310

499. Y+Lat2 Utilized Transport (r1690)
   Sodium [extracellular space] + L-Alanine [extracellular space] + L-Methionine [cytosol] => Sodium [cytosol] + L-Alanine [cytosol] + L-Methionine [extracellular space]
   Genes: SLC7A6
   Evidence: PMID 14770309, 14770310

500. Y+Lat2 Utilized Transport (r1763)
   Sodium [extracellular space] + L-Alanine [cytosol] + L-Phenylalanine [extracellular space] => Sodium [cytosol] + L-Alanine [extracellular space] + L-Phenylalanine [cytosol]
   Genes: SLC7A6
   Evidence: PMID 14770309, 14770310

501. Y+Lat2 Utilized Transport (r1691)
   Sodium [extracellular space] + L-Alanine [extracellular space] + L-Tryptophan [cytosol] => Sodium [cytosol] + L-Alanine [cytosol] + L-Tryptophan [extracellular space]
   Genes: SLC7A6
   Evidence: PMID 14770309, 14770310

502. Y+Lat2 Utilized Transport (r1778)
   Sodium [extracellular space] + L-Alanine [cytosol] + L-Tyrosine [extracellular space] => Sodium [cytosol] + L-Alanine [extracellular space] + L-Tyrosine [cytosol]
   Genes: SLC7A6
   Evidence: PMID 14770309, 14770310

503. Y+Lat2 Utilized Transport (r1692)
   Sodium [extracellular space] + L-Alanine [extracellular space] + L-Phenylalanine [cytosol] => Sodium [cytosol] + L-Alanine [cytosol] + L-Phenylalanine [extracellular space]
   Genes: SLC7A6
   Evidence: PMID 14770309, 14770310

504. Y+Lat2 Utilized Transport (r1808)
   Sodium [extracellular space] + L-Alanine [cytosol] + L-Leucine [extracellular space] => Sodium [cytosol] + L-Alanine [extracellular space] + L-Leucine [cytosol]
   Genes: SLC7A6
   Evidence: PMID 14770309, 14770310

505. Y+Lat2 Utilized Transport (r1693)
   Sodium [extracellular space] + L-Alanine [extracellular space] + L-Tyrosine [cytosol] => Sodium [cytosol] + L-Alanine [cytosol] + L-Tyrosine [extracellular space]
   Genes: SLC7A6
   Evidence: PMID 14770309, 14770310

506. Y+Lat2 Utilized Transport (r1823)
   Sodium [extracellular space] + L-Alanine [cytosol] + L-Proline [extracellular space] => Sodium [cytosol] + L-Alanine [extracellular space] + L-Proline [cytosol]
   Genes: SLC7A6
   Evidence: PMID 14770309, 14770310

507. Y+Lat2 Utilized Transport (r1695)
   Sodium [extracellular space] + L-Alanine [extracellular space] + L-Leucine [cytosol] => Sodium [cytosol] + L-Alanine [cytosol] + L-Leucine [extracellular space]
   Genes: SLC7A6
   Evidence: PMID 14770309, 14770310

508. Y+Lat2 Utilized Transport (r1853)
   Sodium [extracellular space] + L-Alanine [cytosol] + L-Valine [extracellular space] => Sodium [cytosol] + L-Alanine [extracellular space] + L-Valine [cytosol]
   Genes: SLC7A6
   Evidence: PMID 14770309, 14770310

509. Y+Lat2 Utilized Transport (r1696)
   Sodium [extracellular space] + L-Alanine [extracellular space] + L-Proline [cytosol] => Sodium [cytosol] + L-Alanine [cytosol] + L-Proline [extracellular space]
   Genes: SLC7A6
   Evidence: PMID 14770309, 14770310

510. Y+Lat2 Utilized Transport (r1883)
   Sodium [extracellular space] + L-Alanine [cytosol] + L-Homoserine [extracellular space] => Sodium [cytosol] + L-Alanine [extracellular space] + L-Homoserine [cytosol]
   Genes: SLC7A6
   Evidence: PMID 14770309, 14770310

511. Y+Lat2 Utilized Transport (r1698)
   Sodium [extracellular space] + L-Alanine [extracellular space] + L-Valine [cytosol] => Sodium [cytosol] + L-Alanine [cytosol] + L-Valine [extracellular space]
   Genes: SLC7A6
   Evidence: PMID 14770309, 14770310

512. Y+Lat2 Utilized Transport (r1898)
   Sodium [extracellular space] + L-Alanine [cytosol] + L-Isoleucine [extracellular space] => Sodium [cytosol] + L-Alanine [extracellular space] + L-Isoleucine [cytosol]
   Genes: SLC7A6
   Evidence: PMID 14770309, 14770310

513. Y+Lat2 Utilized Transport (r1700)
   Sodium [extracellular space] + L-Alanine [extracellular space] + L-Homoserine [cytosol] => Sodium [cytosol] + L-Alanine [cytosol] + L-Homoserine [extracellular space]
   Genes: SLC7A6
   Evidence: PMID 14770309, 14770310

514. Amino Acid-Polyamine-Organocation (Apc) Tcdb:2.A.3.8.15 (r1993)
   L-Alanine [cytosol] + L-Lysine [extracellular space] => L-Alanine [extracellular space] + L-Lysine [cytosol]
   Genes: SLC7A9
   Evidence: PMID 14770309, 14770310

515. Y+Lat2 Utilized Transport (r1701)
   Sodium [extracellular space] + L-Alanine [extracellular space] + L-Isoleucine [cytosol] => Sodium [cytosol] + L-Alanine [cytosol] + L-Isoleucine [extracellular space]
   Genes: SLC7A6
   Evidence: PMID 14770309, 14770310

516. Amino Acid-Polyamine-Organocation (Apc) Tcdb:2.A.3.8.15 (r2009)
   L-Alanine [cytosol] + L-Arginine [extracellular space] => L-Alanine [extracellular space] + L-Arginine [cytosol]
   Genes: SLC7A9
   Evidence: PMID 14770309, 14770310

517. Y+Lat2 Utilized Transport (r1917)
   Sodium [extracellular space] + L-Alanine [extracellular space] + L-Lysine [cytosol] => Sodium [cytosol] + L-Alanine [cytosol] + L-Lysine [extracellular space]
   Genes: SLC7A6
   Evidence: PMID 14770309, 14770310

518. Amino Acid-Polyamine-Organocation (Apc) Tcdb:2.A.3.8.15 (r2041)
   L-Alanine [cytosol] + L-Histidine [extracellular space] => L-Alanine [extracellular space] + L-Histidine [cytosol]
   Genes: SLC7A9
   Evidence: PMID 14770309, 14770310

519. Y+Lat2 Utilized Transport (r1918)
   Sodium [extracellular space] + L-Alanine [extracellular space] + L-Arginine [cytosol] => Sodium [cytosol] + L-Alanine [cytosol] + L-Arginine [extracellular space]
   Genes: SLC7A6
   Evidence: PMID 14770309, 14770310

520. Amino Acid-Polyamine-Organocation (Apc) Tcdb:2.A.3.8.15 (r2057)
   L-Alanine [cytosol] + L-Citrulline [extracellular space] => L-Alanine [extracellular space] + L-Citrulline [cytosol]
   Genes: SLC7A9
   Evidence: PMID 14770309, 14770310

521. Y+Lat2 Utilized Transport (r1919)
   Sodium [extracellular space] + Ornithine [cytosol] + L-Alanine [extracellular space] => Sodium [cytosol] + L-Alanine [cytosol] + Ornithine [extracellular space]
   Genes: SLC7A6
   Evidence: PMID 14770309, 14770310

522. Hydrolysis of Alanylalanine (ALAALACNc)
   H2O + D-Alanyl-D-Alanine <=> 2 L-Alanine  (cytosol)
   Genes: CNDP1 or CNDP2
   Evidence: PMID 6993048, 4919261, 20178671, 12473676
   Note: Dipeptides and tripeptides enter the brush border of the intestinal mucosal cells, where they are hydrolyzed to free amino acids, which are then transported into hepatic portal vein. Peptides entering by transcellular or paracellular mechanisms elicit allergic reactions to food (Robert K. Murray, David A. Bender, Kathleen M. Botham, Peter J. kennelly, Victor W. Rodwell, P. Anthony Weil (2009) 28th edition, Harpers illustrated biochemistry,Mc Graw Hill, page 462). formation and hydrolysis of diglycine is a reversible process (David L. Nelson, Michael M. Cox, Lehniniger principles of biochemistr

523. Transport of L-Cystine in Exchange of L-Alanine by B0, +At Transporter (CYSTALArBATtc)
   L-Alanine [cytosol] + L-Cystine [extracellular space] => L-Alanine [extracellular space] + L-Cystine [cytosol]
   Genes: SLC7A9 and SLC3A1
   Evidence: PMID 10958334, 19184091, 18195088, 11546643
   Note: sodium independant antiport transport system, exchanges di-basic amino acids into the cells and neutral amino acids out of the cell. Located on the apical surfaces of transporting epithelia. Cellular localization being small intestine, kidney (proximal tubule), lung, placenta, brain and thymus. Requires the heterodimerization with rBAT glycoprotein. (PMID: 10958334).

524. Y+Lat2 Utilized Transport (r1920)
   Sodium [extracellular space] + L-Alanine [extracellular space] + L-Histidine [cytosol] => Sodium [cytosol] + L-Alanine [cytosol] + L-Histidine [extracellular space]
   Genes: SLC7A6
   Evidence: PMID 14770309, 14770310

525. Antiport of L-Ornithine and L-Alanine by B0, +At Transporter (ORNALArBATtc)
   L-Alanine [cytosol] + Ornithine [extracellular space] => Ornithine [cytosol] + L-Alanine [extracellular space]
   Genes: SLC7A9 and SLC3A1
   Evidence: PMID 10958334, 19184091, 18195088, 11546643
   Note: sodium independant antiport transport system, exchanges di-basic amino acids into the cells and neutral amino acids out of the cell. Located on the apical surfaces of transporting epithelia. Cellular localization being small intestine, kidney (proximal tubule), lung, placenta, brain and thymus. Requires the heterodimerization with rBAT glycoprotein. (PMID: 10958334).

526. Y+Lat2 Utilized Transport (r1921)
   Sodium [extracellular space] + L-Alanine [extracellular space] + L-Citrulline [cytosol] => Sodium [cytosol] + L-Alanine [cytosol] + L-Citrulline [extracellular space]
   Genes: SLC7A6
   Evidence: PMID 14770309, 14770310

527. Transport of Alanine via Pat4 (ALAPAT4te)
   L-Alanine [extracellular space] <=> L-Alanine [cytosol]
   Genes: SLC36A4

528. L-Alanine Reversible Transport via Proton Symport (ALAt2r)
   H+ [extracellular space] + L-Alanine [extracellular space] <=> H+ [cytosol] + L-Alanine [cytosol]
   Genes: SLC36A2 or SLC36A1
   Evidence: PMID 11390972, 11959859

529. Amino Acid-Polyamine-Organocation (Apc) Tcdb:2.A.3.3.2 (r0817)
   L-Citrulline [cytosol] <=> L-Citrulline [extracellular space]
   Genes: SLC7A2
   Evidence: PMID 10049700, 10072483, 10391915, 10574970, 11004451, 11311135, 11389679, 11557028, 11564694, 11742812, 11827462, 12117417, 12824232, 12883891, 14574404, 14770310, 15465786, 16082501, 16288981, 17466261, 1904693, 4424190, 6432599, 7690540, 7718542, 9751058, 9759917, 9868191

530. Amino Acid-Polyamine-Organocation (Apc) Tcdb:2.A.3.8.15 (r0946)
   L-Citrulline [cytosol] + Ornithine [extracellular space] <=> Ornithine [cytosol] + L-Citrulline [extracellular space]
   Genes: SLC7A9
   Evidence: PMID 14770309, 14770310

531. Y+Lat2 Utilized Transport (r1666)
   L-Lysine [extracellular space] + L-Citrulline [cytosol] <=> L-Lysine [cytosol] + L-Citrulline [extracellular space]
   Genes: SLC7A6
   Evidence: PMID 14770309, 14770310

532. Y+Lat2 Utilized Transport (r1669)
   L-Arginine [extracellular space] + L-Citrulline [cytosol] <=> L-Arginine [cytosol] + L-Citrulline [extracellular space]
   Genes: SLC7A6
   Evidence: PMID 14770309, 14770310

533. Y+Lat2 Utilized Transport (r1668)
   L-Arginine [extracellular space] + L-Histidine [cytosol] <=> L-Arginine [cytosol] + L-Histidine [extracellular space]
   Genes: SLC7A6
   Evidence: PMID 14770309, 14770310

534. Y+Lat2 Utilized Transport (r1913)
   Sodium [extracellular space] + Glycine [extracellular space] + L-Arginine [cytosol] => Sodium [cytosol] + Glycine [cytosol] + L-Arginine [extracellular space]
   Genes: SLC7A6
   Evidence: PMID 14770309, 14770310

535. Arginine/Lysine Exchanger (Arg In) (ARGLYSex)
   L-Lysine [cytosol] + L-Arginine [extracellular space] => L-Lysine [extracellular space] + L-Arginine [cytosol]
   Genes: SLC7A6 and SLC3A2
   Evidence: PMID 14770310
   Note: SAB  see PMID 14770310

536. Y+Lat2 Utilized Transport (r1923)
   Sodium [extracellular space] + L-Glutamine [extracellular space] + L-Arginine [cytosol] => Sodium [cytosol] + L-Glutamine [cytosol] + L-Arginine [extracellular space]
   Genes: SLC7A6
   Evidence: PMID 14770309, 14770310

537. L-Arginine Transport in via Sodium Symport (ARGt4)
   Sodium [extracellular space] + L-Arginine [extracellular space] => Sodium [cytosol] + L-Arginine [cytosol]
   Genes: SLC6A14
   Evidence: PMID 11133652, 12719981

538. Y+Lat2 Utilized Transport (r1928)
   Sodium [extracellular space] + L-Serine [extracellular space] + L-Arginine [cytosol] => Sodium [cytosol] + L-Serine [cytosol] + L-Arginine [extracellular space]
   Genes: SLC7A6
   Evidence: PMID 14770309, 14770310

539. Amino Acid-Polyamine-Organocation (Apc) Tcdb:2.A.3.8.15 (r2008)
   Glycine [cytosol] + L-Arginine [extracellular space] => Glycine [extracellular space] + L-Arginine [cytosol]
   Genes: SLC7A9
   Evidence: PMID 14770309, 14770310

540. Y+Lat2 Utilized Transport (r1933)
   Sodium [extracellular space] + L-Arginine [cytosol] + L-Methionine [extracellular space] => Sodium [cytosol] + L-Arginine [extracellular space] + L-Methionine [cytosol]
   Genes: SLC7A6
   Evidence: PMID 14770309, 14770310

541. Amino Acid-Polyamine-Organocation (Apc) Tcdb:2.A.3.8.15 (r2010)
   L-Glutamine [cytosol] + L-Arginine [extracellular space] => L-Glutamine [extracellular space] + L-Arginine [cytosol]
   Genes: SLC7A9
   Evidence: PMID 14770309, 14770310

542. Y+Lat2 Utilized Transport (r1938)
   Sodium [extracellular space] + L-Arginine [cytosol] + L-Tryptophan [extracellular space] => Sodium [cytosol] + L-Arginine [extracellular space] + L-Tryptophan [cytosol]
   Genes: SLC7A6
   Evidence: PMID 14770309, 14770310

543. Amino Acid-Polyamine-Organocation (Apc) Tcdb:2.A.3.8.15 (r2011)
   L-Serine [cytosol] + L-Arginine [extracellular space] => L-Serine [extracellular space] + L-Arginine [cytosol]
   Genes: SLC7A9
   Evidence: PMID 14770309, 14770310

544. Y+Lat2 Utilized Transport (r1943)
   Sodium [extracellular space] + L-Arginine [cytosol] + L-Phenylalanine [extracellular space] => Sodium [cytosol] + L-Arginine [extracellular space] + L-Phenylalanine [cytosol]
   Genes: SLC7A6
   Evidence: PMID 14770309, 14770310

545. Amino Acid-Polyamine-Organocation (Apc) Tcdb:2.A.3.8.15 (r2012)
   L-Arginine [extracellular space] + L-Methionine [cytosol] => L-Arginine [cytosol] + L-Methionine [extracellular space]
   Genes: SLC7A9
   Evidence: PMID 14770309, 14770310

546. Y+Lat2 Utilized Transport (r1948)
   Sodium [extracellular space] + L-Arginine [cytosol] + L-Tyrosine [extracellular space] => Sodium [cytosol] + L-Arginine [extracellular space] + L-Tyrosine [cytosol]
   Genes: SLC7A6
   Evidence: PMID 14770309, 14770310

547. Amino Acid-Polyamine-Organocation (Apc) Tcdb:2.A.3.8.15 (r2013)
   L-Arginine [extracellular space] + L-Tryptophan [cytosol] => L-Arginine [cytosol] + L-Tryptophan [extracellular space]
   Genes: SLC7A9
   Evidence: PMID 14770309, 14770310

548. Y+Lat2 Utilized Transport (r1953)
   Sodium [extracellular space] + L-Cysteine [extracellular space] + L-Arginine [cytosol] => Sodium [cytosol] + L-Cysteine [cytosol] + L-Arginine [extracellular space]
   Genes: SLC7A6
   Evidence: PMID 14770309, 14770310

549. Amino Acid-Polyamine-Organocation (Apc) Tcdb:2.A.3.8.15 (r2014)
   L-Arginine [extracellular space] + L-Phenylalanine [cytosol] => L-Arginine [cytosol] + L-Phenylalanine [extracellular space]
   Genes: SLC7A9
   Evidence: PMID 14770309, 14770310

550. Y+Lat2 Utilized Transport (r1958)
   Sodium [extracellular space] + L-Arginine [cytosol] + L-Leucine [extracellular space] => Sodium [cytosol] + L-Arginine [extracellular space] + L-Leucine [cytosol]
   Genes: SLC7A6
   Evidence: PMID 14770309, 14770310

551. Amino Acid-Polyamine-Organocation (Apc) Tcdb:2.A.3.8.15 (r2015)
   L-Arginine [extracellular space] + L-Tyrosine [cytosol] => L-Arginine [cytosol] + L-Tyrosine [extracellular space]
   Genes: SLC7A9
   Evidence: PMID 14770309, 14770310

552. Y+Lat2 Utilized Transport (r1963)
   Sodium [extracellular space] + L-Arginine [cytosol] + L-Proline [extracellular space] => Sodium [cytosol] + L-Arginine [extracellular space] + L-Proline [cytosol]
   Genes: SLC7A6
   Evidence: PMID 14770309, 14770310

553. Amino Acid-Polyamine-Organocation (Apc) Tcdb:2.A.3.8.15 (r2016)
   L-Cysteine [cytosol] + L-Arginine [extracellular space] => L-Cysteine [extracellular space] + L-Arginine [cytosol]
   Genes: SLC7A9
   Evidence: PMID 14770309, 14770310

554. Y+Lat2 Utilized Transport (r1968)
   Sodium [extracellular space] + L-Asparagine [extracellular space] + L-Arginine [cytosol] => Sodium [cytosol] + L-Asparagine [cytosol] + L-Arginine [extracellular space]
   Genes: SLC7A6
   Evidence: PMID 14770309, 14770310

555. Amino Acid-Polyamine-Organocation (Apc) Tcdb:2.A.3.8.15 (r2017)
   L-Arginine [extracellular space] + L-Leucine [cytosol] => L-Arginine [cytosol] + L-Leucine [extracellular space]
   Genes: SLC7A9
   Evidence: PMID 14770309, 14770310

556. Y+Lat2 Utilized Transport (r1973)
   Sodium [extracellular space] + L-Arginine [cytosol] + L-Valine [extracellular space] => Sodium [cytosol] + L-Arginine [extracellular space] + L-Valine [cytosol]
   Genes: SLC7A6
   Evidence: PMID 14770309, 14770310

557. Amino Acid-Polyamine-Organocation (Apc) Tcdb:2.A.3.8.15 (r2018)
   L-Arginine [extracellular space] + L-Proline [cytosol] => L-Arginine [cytosol] + L-Proline [extracellular space]
   Genes: SLC7A9
   Evidence: PMID 14770309, 14770310

558. Y+Lat2 Utilized Transport (r1978)
   Sodium [extracellular space] + L-Threonine [extracellular space] + L-Arginine [cytosol] => Sodium [cytosol] + L-Threonine [cytosol] + L-Arginine [extracellular space]
   Genes: SLC7A6
   Evidence: PMID 14770309, 14770310

559. Amino Acid-Polyamine-Organocation (Apc) Tcdb:2.A.3.8.15 (r2019)
   L-Asparagine [cytosol] + L-Arginine [extracellular space] => L-Asparagine [extracellular space] + L-Arginine [cytosol]
   Genes: SLC7A9
   Evidence: PMID 14770309, 14770310

560. Y+Lat2 Utilized Transport (r1983)
   Sodium [extracellular space] + L-Arginine [cytosol] + L-Homoserine [extracellular space] => Sodium [cytosol] + L-Arginine [extracellular space] + L-Homoserine [cytosol]
   Genes: SLC7A6
   Evidence: PMID 14770309, 14770310

561. Amino Acid-Polyamine-Organocation (Apc) Tcdb:2.A.3.8.15 (r2020)
   L-Arginine [extracellular space] + L-Valine [cytosol] => L-Arginine [cytosol] + L-Valine [extracellular space]
   Genes: SLC7A9
   Evidence: PMID 14770309, 14770310

562. Y+Lat2 Utilized Transport (r1988)
   Sodium [extracellular space] + L-Arginine [cytosol] + L-Isoleucine [extracellular space] => Sodium [cytosol] + L-Arginine [extracellular space] + L-Isoleucine [cytosol]
   Genes: SLC7A6
   Evidence: PMID 14770309, 14770310

563. Amino Acid-Polyamine-Organocation (Apc) Tcdb:2.A.3.8.15 (r2021)
   L-Threonine [cytosol] + L-Arginine [extracellular space] => L-Threonine [extracellular space] + L-Arginine [cytosol]
   Genes: SLC7A9
   Evidence: PMID 14770309, 14770310

564. Transport of Alanine by Y+Lat1 Or Y+Lat2 with Symporter of H (ALAyLATthc)
   H+ [extracellular space] + L-Alanine [extracellular space] + L-Arginine [cytosol] => H+ [cytosol] + L-Alanine [cytosol] + L-Arginine [extracellular space]
   Genes: (SLC3A2 and SLC7A6) or (SLC7A7 and SLC3A2)
   Evidence: PMID 11546643, 18195088
   Note: y+LAT1 and y+LAT2 transporters requires CD98 for sequesterization to the plasma membrane. Acts as an amino acid exchanger, with influx of neutral aminoa acids and efflux of cationic amino acid, requires Na+ for optimal activity. Can also operate with H+ in absence of Na+ (PMID: 11546643).

565. Amino Acid-Polyamine-Organocation (Apc) Tcdb:2.A.3.8.15 (r2022)
   L-Arginine [extracellular space] + L-Homoserine [cytosol] => L-Arginine [cytosol] + L-Homoserine [extracellular space]
   Genes: SLC7A9
   Evidence: PMID 14770309, 14770310